Biosynthesis of secondary metabolites - Paenibacillus barcinonensis (part 1 of 3)
KEGG pathway pbac01110
Organism: Paenibacillus barcinonensis (Prokaryotes > Bacteria > Bacilli > Paenibacillus)
The steps and any description are KEGG's general ones. This genome's genes are matched to them by orthology.
Class: Pathway map

Valine/isoleucine biosynthesis, pyruvate => valine / 2-oxobutanoate => isoleucine (module M00019, complete in this genome)
1) Pyruvate <=> (S)-2-Acetolactate. (S)-2-Acetolactate + CO2 <=> 2 Pyruvate (R00226, EC 2.2.1.6). Catalysed by acetolactate synthase I/II/III large subunit: ilvB (HUB98_25175), HUB98_25840; acetolactate synthase I/III small subunit: ilvN (HUB98_25180).
2) (S)-2-Acetolactate <=> 3-Hydroxy-3-methyl-2-oxobutanoic acid (R05071, EC 1.1.1.86). Catalysed by ketol-acid reductoisomerase: ilvC (HUB98_25185).
3) 3-Hydroxy-3-methyl-2-oxobutanoic acid <=> (R)-2,3-Dihydroxy-3-methylbutanoate. (R)-2,3-Dihydroxy-3-methylbutanoate + NADP+ <=> 3-Hydroxy-3-methyl-2-oxobutanoic acid + NADPH + H+ (R04440, EC 1.1.1.86). Catalysed by ketol-acid reductoisomerase: ilvC.
Alternative to steps 2-3: (S)-2-Acetolactate => (R)-2,3-Dihydroxy-3-methylbutanoate. (R)-2,3-Dihydroxy-3-methylbutanoate + NADP+ <=> (S)-2-Acetolactate + NADPH + H+ (R04439, EC 1.1.1.86). Catalysed by ketol-acid reductoisomerase: ilvC.
4) (R)-2,3-Dihydroxy-3-methylbutanoate <=> 3-Methyl-2-oxobutanoic acid. (R)-2,3-Dihydroxy-3-methylbutanoate <=> 3-Methyl-2-oxobutanoic acid + H2O (R04441, EC 4.2.1.9). Catalysed by dihydroxy-acid dehydratase: ilvD (HUB98_10480).
5) 3-Methyl-2-oxobutanoic acid <=> L-Valine. L-Valine + 2-Oxoglutarate <=> 3-Methyl-2-oxobutanoic acid + L-Glutamate (R01214, EC 2.6.1.42). Catalysed by branched-chain amino acid aminotransferase: ilvE (HUB98_10815), HUB98_12760.
6) New starting compound: 2-Oxobutanoate <=> (S)-2-Aceto-2-hydroxybutanoate. Pyruvate + 2-Oxobutanoate <=> (S)-2-Aceto-2-hydroxybutanoate + CO2 (R08648, EC 2.2.1.6). Catalysed by acetolactate synthase I/II/III large subunit: ilvB, HUB98_25840; acetolactate synthase I/III small subunit: ilvN.
7) (S)-2-Aceto-2-hydroxybutanoate <=> (R)-3-Hydroxy-3-methyl-2-oxopentanoate (R05069, EC 1.1.1.86). Catalysed by ketol-acid reductoisomerase: ilvC.
8) (R)-3-Hydroxy-3-methyl-2-oxopentanoate <=> (R)-2,3-Dihydroxy-3-methylpentanoate. (R)-2,3-Dihydroxy-3-methylpentanoate + NADP+ <=> (R)-3-Hydroxy-3-methyl-2-oxopentanoate + NADPH + H+ (R05068, EC 1.1.1.86). Catalysed by ketol-acid reductoisomerase: ilvC.
9) (R)-2,3-Dihydroxy-3-methylpentanoate <=> (S)-3-Methyl-2-oxopentanoic acid. (R)-2,3-Dihydroxy-3-methylpentanoate <=> (S)-3-Methyl-2-oxopentanoic acid + H2O (R05070, EC 4.2.1.9). Catalysed by dihydroxy-acid dehydratase: ilvD.
10) (S)-3-Methyl-2-oxopentanoic acid <=> L-Isoleucine. L-Isoleucine + 2-Oxoglutarate <=> (S)-3-Methyl-2-oxopentanoic acid + L-Glutamate (R02199, EC 2.6.1.42). Catalysed by branched-chain amino acid aminotransferase: ilvE, HUB98_12760.

Histidine biosynthesis, PRPP => histidine (module M00026, complete in this genome)
1) 5-Phospho-alpha-D-ribose 1-diphosphate <=> 1-(5-Phospho-D-ribosyl)-ATP. 1-(5-Phospho-D-ribosyl)-ATP + Diphosphate <=> ATP + 5-Phospho-alpha-D-ribose 1-diphosphate (R01071, EC 2.4.2.17). Catalysed by ATP phosphoribosyltransferase: HUB98_17835; ATP phosphoribosyltransferase regulatory subunit: HUB98_17830.
2) 1-(5-Phospho-D-ribosyl)-ATP <=> Phosphoribosyl-AMP. 1-(5-Phospho-D-ribosyl)-ATP + H2O <=> Phosphoribosyl-AMP + Diphosphate (R04035, EC 3.6.1.31). Catalysed by phosphoribosyl-AMP cyclohydrolase / phosphoribosyl-ATP pyrophosphohydrolase: HUB98_17865.
3) Phosphoribosyl-AMP <=> 5-(5-Phospho-D-ribosylaminoformimino)-1-(5-phosphoribosyl)-imidazole-4-carboxamide. Phosphoribosyl-AMP + H2O <=> 5-(5-Phospho-D-ribosylaminoformimino)-1-(5-phosphoribosyl)-imidazole-4-carboxamide (R04037, EC 3.5.4.19). Catalysed by phosphoribosyl-AMP cyclohydrolase / phosphoribosyl-ATP pyrophosphohydrolase: HUB98_17865.
4) 5-(5-Phospho-D-ribosylaminoformimino)-1-(5-phosphoribosyl)-imidazole-4-carboxamide <=> N-(5'-Phospho-D-1'-ribulosylformimino)-5-amino-1-(5''-phospho-D-ribosyl)-4-imidazolecarboxamide (R04640, EC 5.3.1.16). Catalysed by phosphoribosylformimino-5-aminoimidazole carboxamide ribotide isomerase: hisA (HUB98_17855).
5) N-(5'-Phospho-D-1'-ribulosylformimino)-5-amino-1-(5''-phospho-D-ribosyl)-4-imidazolecarboxamide <=> D-erythro-1-(Imidazol-4-yl)glycerol 3-phosphate. N-(5'-Phospho-D-1'-ribulosylformimino)-5-amino-1-(5''-phospho-D-ribosyl)-4-imidazolecarboxamide + L-Glutamine <=> D-erythro-1-(Imidazol-4-yl)glycerol 3-phosphate + 1-(5'-Phosphoribosyl)-5-amino-4-imidazolecarboxamide + L-Glutamate (R04558, EC 4.3.2.10). Catalysed by imidazole glycerol-phosphate synthase subunit HisF: hisF (HUB98_17860); imidazole glycerol-phosphate synthase subunit HisH: hisH (HUB98_17850).
6) D-erythro-1-(Imidazol-4-yl)glycerol 3-phosphate <=> 3-(Imidazol-4-yl)-2-oxopropyl phosphate. D-erythro-1-(Imidazol-4-yl)glycerol 3-phosphate <=> 3-(Imidazol-4-yl)-2-oxopropyl phosphate + H2O (R03457, EC 4.2.1.19). Catalysed by imidazoleglycerol-phosphate dehydratase: hisB (HUB98_17845).
7) 3-(Imidazol-4-yl)-2-oxopropyl phosphate <=> L-Histidinol phosphate. L-Histidinol phosphate + 2-Oxoglutarate <=> 3-(Imidazol-4-yl)-2-oxopropyl phosphate + L-Glutamate (R03243, EC 2.6.1.9). Catalysed by histidinol-phosphate aminotransferase: HUB98_04925.
8) L-Histidinol phosphate <=> L-Histidinol. L-Histidinol phosphate + H2O <=> L-Histidinol + Orthophosphate (R03013, EC 3.1.3.15). Catalysed by histidinol-phosphatase (PHP family): HUB98_11590, hisJ (HUB98_17870).
9) L-Histidinol <=> L-Histidinal. L-Histidinol + NAD+ <=> L-Histidinal + NADH + H+ (R03012, EC 1.1.1.23). Catalysed by histidinol dehydrogenase: hisD (HUB98_17840).
10) L-Histidinal <=> L-Histidine. L-Histidinal + H2O + NAD+ <=> L-Histidine + NADH + H+ (R01163, EC 1.1.1.23). Catalysed by histidinol dehydrogenase: hisD.

Riboflavin biosynthesis, plants and bacteria, GTP => riboflavin/FMN/FAD (module M00125, complete in this genome)
1) GTP <=> 2,5-Diamino-6-(5-phospho-D-ribosylamino)pyrimidin-4(3H)-one. GTP + 4 H2O <=> Formate + 2,5-Diamino-6-(5-phospho-D-ribosylamino)pyrimidin-4(3H)-one + 2 Orthophosphate (R00425, EC 3.5.4.25). Catalysed by GTP cyclohydrolase II: HUB98_15315; 3,4-dihydroxy 2-butanone 4-phosphate synthase / GTP cyclohydrolase II: HUB98_06575.
2) 2,5-Diamino-6-(5-phospho-D-ribosylamino)pyrimidin-4(3H)-one <=> 5-Amino-6-(5'-phosphoribosylamino)uracil. 2,5-Diamino-6-(5-phospho-D-ribosylamino)pyrimidin-4(3H)-one + H2O <=> 5-Amino-6-(5'-phosphoribosylamino)uracil + Ammonia (R03459, EC 3.5.4.26). Catalysed by diaminohydroxyphosphoribosylaminopyrimidine deaminase / 5-amino-6-(5-phosphoribosylamino)uracil reductase: ribD (HUB98_06585).
3) 5-Amino-6-(5'-phosphoribosylamino)uracil <=> 5-Amino-6-(5'-phospho-D-ribitylamino)uracil. 5-Amino-6-(5'-phospho-D-ribitylamino)uracil + NADP+ <=> 5-Amino-6-(5'-phosphoribosylamino)uracil + NADPH + H+ (R03458, EC 1.1.1.193). Catalysed by diaminohydroxyphosphoribosylaminopyrimidine deaminase / 5-amino-6-(5-phosphoribosylamino)uracil reductase: ribD.
4) 5-Amino-6-(5'-phospho-D-ribitylamino)uracil <=> 5-Amino-6-(1-D-ribitylamino)uracil. 5-Amino-6-(5'-phospho-D-ribitylamino)uracil + H2O <=> 5-Amino-6-(1-D-ribitylamino)uracil + Orthophosphate (R07280, EC 3.1.3.104). Catalysed by 5-amino-6-(5-phospho-D-ribitylamino)uracil phosphatase: HUB98_11890.
5) New starting compound: D-Ribulose 5-phosphate <=> L-3,4-Dihydroxybutan-2-one 4-phosphate. D-Ribulose 5-phosphate <=> L-3,4-Dihydroxybutan-2-one 4-phosphate + Formate (R07281, EC 4.1.99.12). Catalysed by 3,4-dihydroxy 2-butanone 4-phosphate synthase / GTP cyclohydrolase II: HUB98_06575.
6) 5-Amino-6-(1-D-ribitylamino)uracil + L-3,4-Dihydroxybutan-2-one 4-phosphate <=> 6,7-Dimethyl-8-(D-ribityl)lumazine. 5-Amino-6-(1-D-ribitylamino)uracil + L-3,4-Dihydroxybutan-2-one 4-phosphate <=> 6,7-Dimethyl-8-(D-ribityl)lumazine + 2 H2O + Orthophosphate (R04457, EC 2.5.1.78). Catalysed by 6,7-dimethyl-8-ribityllumazine synthase: HUB98_06570.
7) 6,7-Dimethyl-8-(D-ribityl)lumazine <=> Riboflavin. 2 6,7-Dimethyl-8-(D-ribityl)lumazine <=> Riboflavin + 5-Amino-6-(1-D-ribitylamino)uracil (R00066, EC 2.5.1.9). Catalysed by riboflavin synthase: ribE (HUB98_06580).
8) Riboflavin <=> FMN. ATP + Riboflavin <=> ADP + FMN (R00549, EC 2.7.1.26). Catalysed by riboflavin kinase / FMN adenylyltransferase: HUB98_28220.
9) FMN <=> FAD. ATP + FMN <=> Diphosphate + FAD (R00161, EC 2.7.7.2). Catalysed by riboflavin kinase / FMN adenylyltransferase: HUB98_28220.

C5 isoprenoid biosynthesis, non-mevalonate pathway (module M00096, complete in this genome)
1) D-Glyceraldehyde 3-phosphate + Pyruvate <=> 1-Deoxy-D-xylulose 5-phosphate. Pyruvate + D-Glyceraldehyde 3-phosphate <=> 1-Deoxy-D-xylulose 5-phosphate + CO2 (R05636, EC 2.2.1.7). Catalysed by 1-deoxy-D-xylulose-5-phosphate synthase: dxs (HUB98_06790).
2) 1-Deoxy-D-xylulose 5-phosphate <=> 2-C-Methyl-D-erythritol 4-phosphate. 2-C-Methyl-D-erythritol 4-phosphate + NADP+ <=> 1-Deoxy-D-xylulose 5-phosphate + NADPH + H+ (R05688, EC 1.1.1.267). Catalysed by 1-deoxy-D-xylulose-5-phosphate reductoisomerase: HUB98_28160.
3) 2-C-Methyl-D-erythritol 4-phosphate <=> 4-(Cytidine 5'-diphospho)-2-C-methyl-D-erythritol. 2-C-Methyl-D-erythritol 4-phosphate + CTP <=> 4-(Cytidine 5'-diphospho)-2-C-methyl-D-erythritol + Diphosphate (R05633, EC 2.7.7.60). Catalysed by 2-C-methyl-D-erythritol 4-phosphate cytidylyltransferase: ispD (HUB98_13800).
4) 4-(Cytidine 5'-diphospho)-2-C-methyl-D-erythritol <=> 2-Phospho-4-(cytidine 5'-diphospho)-2-C-methyl-D-erythritol. 4-(Cytidine 5'-diphospho)-2-C-methyl-D-erythritol + ATP <=> 2-Phospho-4-(cytidine 5'-diphospho)-2-C-methyl-D-erythritol + ADP (R05634, EC 2.7.1.148). Catalysed by 4-diphosphocytidyl-2-C-methyl-D-erythritol kinase: HUB98_17255.
5) 2-Phospho-4-(cytidine 5'-diphospho)-2-C-methyl-D-erythritol <=> 2-C-Methyl-D-erythritol 2,4-cyclodiphosphate. 2-Phospho-4-(cytidine 5'-diphospho)-2-C-methyl-D-erythritol <=> 2-C-Methyl-D-erythritol 2,4-cyclodiphosphate + CMP (R05637, EC 4.6.1.12). Catalysed by 2-C-methyl-D-erythritol 2,4-cyclodiphosphate synthase: HUB98_13795.
6) 2-C-Methyl-D-erythritol 2,4-cyclodiphosphate <=> 1-Hydroxy-2-methyl-2-butenyl 4-diphosphate. 2-C-Methyl-D-erythritol 2,4-cyclodiphosphate + 2 Reduced ferredoxin <=> 1-Hydroxy-2-methyl-2-butenyl 4-diphosphate + H2O + 2 Oxidized ferredoxin (R08689, EC 1.17.7.1). Catalysed by (E)-4-hydroxy-3-methylbut-2-enyl-diphosphate synthase: ispG (HUB98_11005). Alternatively: 1-Hydroxy-2-methyl-2-butenyl 4-diphosphate + H2O + Oxidized flavodoxin <=> 2-C-Methyl-D-erythritol 2,4-cyclodiphosphate + Reduced flavodoxin (R10859, EC 1.17.7.3). Catalysed by (E)-4-hydroxy-3-methylbut-2-enyl-diphosphate synthase: ispG.
7) 1-Hydroxy-2-methyl-2-butenyl 4-diphosphate <=> Isopentenyl diphosphate. 1-Hydroxy-2-methyl-2-butenyl 4-diphosphate + 2 Reduced ferredoxin + 2 H+ <=> Isopentenyl diphosphate + 2 Oxidized ferredoxin + H2O (R05884, EC 1.17.7.4). Catalysed by 4-hydroxy-3-methylbut-2-en-1-yl diphosphate reductase: HUB98_25500.
8) Isopentenyl diphosphate <=> Dimethylallyl diphosphate (R01123, EC 5.3.3.2). Catalysed by isopentenyl-diphosphate Delta-isomerase: HUB98_14505.

Lysine biosynthesis, DAP aminotransferase pathway, aspartate => lysine (module M00527, complete in this genome)
1) L-Aspartate <=> 4-Phospho-L-aspartate. ATP + L-Aspartate <=> ADP + 4-Phospho-L-aspartate (R00480, EC 2.7.2.4). Catalysed by aspartate kinase: HUB98_06885, dapG (HUB98_28260).
2) 4-Phospho-L-aspartate <=> L-Aspartate 4-semialdehyde. L-Aspartate 4-semialdehyde + Orthophosphate + NADP+ <=> 4-Phospho-L-aspartate + NADPH + H+ (R02291, EC 1.2.1.11). Catalysed by aspartate-semialdehyde dehydrogenase: asd (HUB98_00695).
3) L-Aspartate 4-semialdehyde <=> (2S,4S)-4-Hydroxy-2,3,4,5-tetrahydrodipicolinate. L-Aspartate 4-semialdehyde + Pyruvate <=> (2S,4S)-4-Hydroxy-2,3,4,5-tetrahydrodipicolinate + H2O (R10147, EC 4.3.3.7). Catalysed by 4-hydroxy-tetrahydrodipicolinate synthase: dapA (HUB98_00930), dapA (HUB98_28265).
4) (2S,4S)-4-Hydroxy-2,3,4,5-tetrahydrodipicolinate <=> 2,3,4,5-Tetrahydrodipicolinate. 2,3,4,5-Tetrahydrodipicolinate + NAD+ + H2O <=> (2S,4S)-4-Hydroxy-2,3,4,5-tetrahydrodipicolinate + NADH + H+ (R04198, EC 1.17.1.8). Catalysed by 4-hydroxy-tetrahydrodipicolinate reductase: HUB98_04840. Alternatively: 2,3,4,5-Tetrahydrodipicolinate + NADP+ + H2O <=> (2S,4S)-4-Hydroxy-2,3,4,5-tetrahydrodipicolinate + NADPH + H+ (R04199, EC 1.17.1.8). Catalysed by 4-hydroxy-tetrahydrodipicolinate reductase: HUB98_04840.
5) 2,3,4,5-Tetrahydrodipicolinate <=> LL-2,6-Diaminoheptanedioate. LL-2,6-Diaminoheptanedioate + 2-Oxoglutarate <=> 2,3,4,5-Tetrahydrodipicolinate + L-Glutamate + H2O (R07613, EC 2.6.1.83). Catalysed by LL-diaminopimelate aminotransferase: HUB98_08050, HUB98_09545.
6) LL-2,6-Diaminoheptanedioate <=> meso-2,6-Diaminoheptanedioate (R02735, EC 5.1.1.7). Catalysed by diaminopimelate epimerase: HUB98_07535.
7) meso-2,6-Diaminoheptanedioate <=> L-Lysine. meso-2,6-Diaminoheptanedioate <=> L-Lysine + CO2 (R00451, EC 4.1.1.20). Catalysed by diaminopimelate decarboxylase: lysA (HUB98_06600).

Shikimate pathway, phosphoenolpyruvate + erythrose-4P => chorismate (module M00022, complete in this genome)
1) Phosphoenolpyruvate + D-Erythrose 4-phosphate <=> 2-Dehydro-3-deoxy-D-arabino-heptonate 7-phosphate. Phosphoenolpyruvate + D-Erythrose 4-phosphate + H2O <=> 2-Dehydro-3-deoxy-D-arabino-heptonate 7-phosphate + Orthophosphate (R01826, EC 2.5.1.54). Catalysed by 3-deoxy-7-phosphoheptulonate synthase: aroF (HUB98_25505).
2) 2-Dehydro-3-deoxy-D-arabino-heptonate 7-phosphate <=> 3-Dehydroquinate. 2-Dehydro-3-deoxy-D-arabino-heptonate 7-phosphate <=> 3-Dehydroquinate + Orthophosphate (R03083, EC 4.2.3.4). Catalysed by 3-dehydroquinate synthase: aroB (HUB98_04965).
3) 3-Dehydroquinate <=> 3-Dehydroshikimate. 3-Dehydroquinate <=> 3-Dehydroshikimate + H2O (R03084, EC 4.2.1.10). Catalysed by 3-dehydroquinate dehydratase II: aroQ (HUB98_06900).
4) 3-Dehydroshikimate <=> Shikimate. Shikimate + NADP+ <=> 3-Dehydroshikimate + NADPH + H+ (R02413, EC 1.1.1.25). Catalysed by shikimate dehydrogenase: aroE (HUB98_08715).
5) Shikimate <=> Shikimate 3-phosphate. ATP + Shikimate <=> ADP + Shikimate 3-phosphate (R02412, EC 2.7.1.71). Catalysed by shikimate kinase: HUB98_07710.
6) Shikimate 3-phosphate <=> 5-O-(1-Carboxyvinyl)-3-phosphoshikimate. Phosphoenolpyruvate + Shikimate 3-phosphate <=> Orthophosphate + 5-O-(1-Carboxyvinyl)-3-phosphoshikimate (R03460, EC 2.5.1.19). Catalysed by 3-phosphoshikimate 1-carboxyvinyltransferase: aroA (HUB98_07700).
7) 5-O-(1-Carboxyvinyl)-3-phosphoshikimate <=> Chorismate. 5-O-(1-Carboxyvinyl)-3-phosphoshikimate <=> Chorismate + Orthophosphate (R01714, EC 4.2.3.5). Catalysed by chorismate synthase: aroC (HUB98_04970).

Threonine biosynthesis, aspartate => homoserine => threonine (module M00018, complete in this genome)
1) L-Aspartate <=> 4-Phospho-L-aspartate. Reaction R00480 (HUB98_06885, dapG), as in step 1 of module M00527.
2) 4-Phospho-L-aspartate <=> L-Aspartate 4-semialdehyde. Reaction R02291 (asd), as in step 2 of module M00527.
3) L-Aspartate 4-semialdehyde <=> L-Homoserine. L-Homoserine + NAD+ <=> L-Aspartate 4-semialdehyde + NADH + H+ (R01773, EC 1.1.1.3). Catalysed by homoserine dehydrogenase: HUB98_10835. Alternatively: L-Homoserine + NADP+ <=> L-Aspartate 4-semialdehyde + NADPH + H+ (R01775, EC 1.1.1.3). Catalysed by homoserine dehydrogenase: HUB98_10835.
4) L-Homoserine <=> O-Phospho-L-homoserine. ATP + L-Homoserine <=> ADP + O-Phospho-L-homoserine (R01771, EC 2.7.1.39). Catalysed by homoserine kinase: HUB98_10825; homoserine kinase type II: HUB98_27630.
5) O-Phospho-L-homoserine <=> L-Threonine. O-Phospho-L-homoserine + H2O <=> L-Threonine + Orthophosphate (R01466, EC 4.2.3.1). Catalysed by threonine synthase: HUB98_10830.

Pantothenate biosynthesis, valine/L-aspartate => pantothenate (module M00119, complete in this genome)
1) L-Valine <=> 3-Methyl-2-oxobutanoic acid. Reaction R01214 (ilvE, HUB98_12760), as in step 5 of module M00019.
2) 3-Methyl-2-oxobutanoic acid <=> 2-Dehydropantoate. 5,10-Methylenetetrahydrofolate + 3-Methyl-2-oxobutanoic acid + H2O <=> Tetrahydrofolate + 2-Dehydropantoate (R01226, EC 2.1.2.11). Catalysed by 3-methyl-2-oxobutanoate hydroxymethyltransferase: panB (HUB98_04810).
3) 2-Dehydropantoate <=> (R)-Pantoate. (R)-Pantoate + NADP+ <=> 2-Dehydropantoate + NADPH + H+ (R02472, EC 1.1.1.169). Catalysed by 2-dehydropantoate 2-reductase: HUB98_01775, HUB98_08240.
4) New starting compound: L-Aspartate <=> beta-Alanine. L-Aspartate <=> beta-Alanine + CO2 (R00489, EC 4.1.1.11). Catalysed by aspartate 1-decarboxylase: HUB98_04800.
5) (R)-Pantoate + beta-Alanine <=> Pantothenate. ATP + (R)-Pantoate + beta-Alanine <=> AMP + Diphosphate + Pantothenate (R02473, EC 6.3.2.1). Catalysed by pantoate--beta-alanine ligase: HUB98_04805.

Leucine biosynthesis, 2-oxoisovalerate => 2-oxoisocaproate (module M00432, complete in this genome)
1) 3-Methyl-2-oxobutanoic acid + Acetyl-CoA <=> alpha-Isopropylmalate. alpha-Isopropylmalate + CoA <=> Acetyl-CoA + 3-Methyl-2-oxobutanoic acid + H2O (R01213, EC 2.3.3.13). Catalysed by 2-isopropylmalate synthase: HUB98_23340, HUB98_25190, HUB98_27155.
2) alpha-Isopropylmalate <=> (2R,3S)-3-Isopropylmalate. alpha-Isopropylmalate <=> 2-Isopropylmaleate + H2O (R03968, EC 4.2.1.33). Catalysed by 3-isopropylmalate/(R)-2-methylmalate dehydratase large subunit: leuC (HUB98_04680); 3-isopropylmalate/(R)-2-methylmalate dehydratase small subunit: leuD (HUB98_04675). Then: (2R,3S)-3-Isopropylmalate <=> 2-Isopropylmaleate + H2O (R04001, EC 4.2.1.33). Catalysed by 3-isopropylmalate/(R)-2-methylmalate dehydratase large subunit: leuC; 3-isopropylmalate/(R)-2-methylmalate dehydratase small subunit: leuD.
3) (2R,3S)-3-Isopropylmalate => 4-Methyl-2-oxopentanoate. (2R,3S)-3-Isopropylmalate + NAD+ <=> (2S)-2-Isopropyl-3-oxosuccinate + NADH + H+ (R04426, EC 1.1.1.85). Catalysed by 3-isopropylmalate dehydrogenase: leuB (HUB98_25200). Then: 4-Methyl-2-oxopentanoate + CO2 <=> (2S)-2-Isopropyl-3-oxosuccinate (R01652). Non-enzymatic.

dTDP-L-Rha biosynthesis, Glc-1P => dTDP-L-Rha (module M00793, complete in this genome)
1) D-Glucose 1-phosphate <=> dTDP-glucose. dTTP + D-Glucose 1-phosphate <=> Diphosphate + dTDP-glucose (R02328, EC 2.7.7.24). Catalysed by glucose-1-phosphate thymidylyltransferase: HUB98_11500.
2) dTDP-glucose <=> dTDP-4-oxo-6-deoxy-D-glucose. dTDP-glucose <=> dTDP-4-oxo-6-deoxy-D-glucose + H2O (R06513, EC 4.2.1.46). Catalysed by dTDP-glucose 4,6-dehydratase: rfbB (HUB98_13905), HUB98_15800.
3) dTDP-4-oxo-6-deoxy-D-glucose <=> dTDP-4-dehydro-beta-L-rhamnose (R06514, EC 5.1.3.13). Catalysed by dTDP-4-dehydrorhamnose 3,5-epimerase: rfbC (HUB98_13910).
4) dTDP-4-dehydro-beta-L-rhamnose <=> dTDP-L-rhamnose. dTDP-L-rhamnose + NADP+ <=> dTDP-4-dehydro-beta-L-rhamnose + NADPH + H+ (R02777, EC 1.1.1.133). Catalysed by dTDP-4-dehydrorhamnose reductase: HUB98_11280, rfbD (HUB98_13900).

C10-C20 isoprenoid biosynthesis, bacteria (module M00364, complete in this genome)
1) Dimethylallyl diphosphate + Isopentenyl diphosphate <=> Geranyl diphosphate. Dimethylallyl diphosphate + Isopentenyl diphosphate <=> Diphosphate + Geranyl diphosphate (R01658, EC 2.5.1.1). Catalysed by geranylgeranyl diphosphate synthase, type II: HUB98_06795.
2) Geranyl diphosphate + Isopentenyl diphosphate <=> trans,trans-Farnesyl diphosphate. Geranyl diphosphate + Isopentenyl diphosphate <=> Diphosphate + trans,trans-Farnesyl diphosphate (R02003, EC 2.5.1.10). Catalysed by geranylgeranyl diphosphate synthase, type II: HUB98_06795.
3) trans,trans-Farnesyl diphosphate + Isopentenyl diphosphate <=> Geranylgeranyl diphosphate. trans,trans-Farnesyl diphosphate + Isopentenyl diphosphate <=> Diphosphate + Geranylgeranyl diphosphate (R02061, EC 2.5.1.29). Catalysed by geranylgeranyl diphosphate synthase, type II: HUB98_06795.

Cysteine biosynthesis, serine => cysteine (module M00021, complete in this genome)
1) L-Serine <=> O-Acetyl-L-serine. L-Serine + Acetyl-CoA <=> O-Acetyl-L-serine + CoA (R00586, EC 2.3.1.30). Catalysed by serine O-acetyltransferase: cysE (HUB98_13785).
2) O-Acetyl-L-serine + Hydrogen sulfide <=> L-Cysteine. O-Acetyl-L-serine + Hydrogen sulfide <=> L-Cysteine + Acetate (R00897, EC 2.5.1.47). Catalysed by cysteine synthase: cysK (HUB98_07090), cysK (HUB98_17410).

Heme biosynthesis, plants and bacteria, glutamate => heme (module M00121, partly present)
1) L-Glutamate <=> L-Glutamyl-tRNA(Glu). Reaction R05578. No gene is listed for this step.
2) L-Glutamyl-tRNA(Glu) <=> (S)-4-Amino-5-oxopentanoate. L-Glutamyl-tRNA(Glu) + NADPH + H+ <=> (S)-4-Amino-5-oxopentanoate + tRNA(Glu) + NADP+ (R04109, EC 1.2.1.70). Catalysed by glutamyl-tRNA reductase: HUB98_10985.
3) (S)-4-Amino-5-oxopentanoate <=> 5-Aminolevulinate. 5-Aminolevulinate <=> (S)-4-Amino-5-oxopentanoate (R02272, EC 5.4.3.8). Catalysed by glutamate-1-semialdehyde 2,1-aminomutase: HUB98_00945, HUB98_02245, HUB98_08840, hemL (HUB98_10955), HUB98_20715.
4) 5-Aminolevulinate <=> Porphobilinogen. 2 5-Aminolevulinate <=> Porphobilinogen + 2 H2O (R00036, EC 4.2.1.24). Catalysed by porphobilinogen synthase: hemB (HUB98_10960).
5) Porphobilinogen <=> Hydroxymethylbilane. 4 Porphobilinogen + H2O <=> Hydroxymethylbilane + 4 Ammonia (R00084, EC 2.5.1.61). Catalysed by hydroxymethylbilane synthase: hemC (HUB98_10970).
6) Hydroxymethylbilane <=> Uroporphyrinogen III. Hydroxymethylbilane <=> Uroporphyrinogen III + H2O (R03165, EC 4.2.1.75). Catalysed by uroporphyrinogen-III synthase: HUB98_14905; uroporphyrinogen III methyltransferase / synthase: cobA (HUB98_10965).
7) Uroporphyrinogen III <=> Coproporphyrinogen III. Uroporphyrinogen III <=> Coproporphyrinogen III + 4 CO2 (R03197, EC 4.1.1.37). Catalysed by uroporphyrinogen decarboxylase: hemE (HUB98_26970).
8) Coproporphyrinogen III <=> Protoporphyrinogen IX. Coproporphyrinogen III + 2 S-Adenosyl-L-methionine <=> Protoporphyrinogen IX + 2 CO2 + 2 L-Methionine + 2 5'-Deoxyadenosine (R06895, EC 1.3.98.3). Catalysed by oxygen-independent coproporphyrinogen III oxidase: HUB98_11085.
9) Protoporphyrinogen IX <=> Protoporphyrin. Protoporphyrinogen IX + 3 Oxygen <=> Protoporphyrin + 3 Hydrogen peroxide (R03222, EC 1.3.3.4). Catalysed by protoporphyrinogen/coproporphyrinogen III oxidase: hemY (HUB98_26980).
10) Protoporphyrin <=> Heme. Protoporphyrin + Fe2+ <=> Heme + 2 H+ (R00310, EC 4.98.1.1). Catalysed by protoporphyrin/coproporphyrin ferrochelatase: HUB98_26975.

Siroheme biosynthesis, glutamyl-tRNA => siroheme (module M00846, partly present)
1) L-Glutamyl-tRNA(Glu) <=> (S)-4-Amino-5-oxopentanoate. Reaction R04109 (HUB98_10985), as in step 2 of module M00121.
2) (S)-4-Amino-5-oxopentanoate <=> 5-Aminolevulinate. Reaction R02272 (HUB98_00945, HUB98_02245, HUB98_08840, hemL, HUB98_20715), as in step 3 of module M00121.
3) 5-Aminolevulinate <=> Porphobilinogen. Reaction R00036 (hemB), as in step 4 of module M00121.
4) Porphobilinogen <=> Hydroxymethylbilane. Reaction R00084 (hemC), as in step 5 of module M00121.
5) Hydroxymethylbilane <=> Uroporphyrinogen III. Reaction R03165 (HUB98_14905, cobA), as in step 6 of module M00121.
6) Uroporphyrinogen III <=> Precorrin 2. 2 S-Adenosyl-L-methionine + Uroporphyrinogen III <=> 2 S-Adenosyl-L-homocysteine + Precorrin 2 (R03194, EC 2.1.1.107). Catalysed by uroporphyrinogen III methyltransferase / synthase: cobA.
7) Precorrin 2 <=> Sirohydrochlorin. Precorrin 2 + NAD+ <=> Sirohydrochlorin + NADH + H+ (R03947, EC 1.3.1.76). Catalysed by precorrin-2 dehydrogenase: HUB98_10975.
8) Sirohydrochlorin <=> Siroheme. Reaction R02864. No gene is listed for this step.

Tryptophan biosynthesis, chorismate => tryptophan (module M00023, partly present)
1) Chorismate <=> Anthranilate. Chorismate + Ammonia <=> Anthranilate + Pyruvate + H2O (R00985, EC 4.1.3.27). Catalysed by anthranilate synthase component I: trpE (HUB98_04955). Alternatively: Chorismate + L-Glutamine <=> Anthranilate + Pyruvate + L-Glutamate (R00986, EC 4.1.3.27). Catalysed by anthranilate synthase component I: trpE.
2) Anthranilate <=> N-(5-Phospho-D-ribosyl)anthranilate. N-(5-Phospho-D-ribosyl)anthranilate + Diphosphate <=> Anthranilate + 5-Phospho-alpha-D-ribose 1-diphosphate (R01073, EC 2.4.2.18). Catalysed by anthranilate phosphoribosyltransferase: trpD (HUB98_04950).
3) N-(5-Phospho-D-ribosyl)anthranilate <=> 1-(2-Carboxyphenylamino)-1-deoxy-D-ribulose 5-phosphate (R03509, EC 5.3.1.24). Catalysed by phosphoribosylanthranilate isomerase: HUB98_04940.
4) 1-(2-Carboxyphenylamino)-1-deoxy-D-ribulose 5-phosphate <=> Indoleglycerol phosphate. 1-(2-Carboxyphenylamino)-1-deoxy-D-ribulose 5-phosphate <=> Indoleglycerol phosphate + CO2 + H2O (R03508, EC 4.1.1.48). Catalysed by indole-3-glycerol phosphate synthase: trpC (HUB98_04945).
5) Indoleglycerol phosphate <=> L-Tryptophan. L-Serine + Indoleglycerol phosphate <=> L-Tryptophan + D-Glyceraldehyde 3-phosphate + H2O (R02722, EC 4.2.1.20). Catalysed by tryptophan synthase alpha chain: HUB98_04930; tryptophan synthase beta chain: trpB (HUB98_04935).

Ornithine-ammonia cycle (module M00978, partly present)
1) Ammonia <=> L-Glutamine. ATP + L-Glutamate + Ammonia <=> ADP + Orthophosphate + L-Glutamine (R00253, EC 6.3.1.2). Catalysed by glutamine synthetase: glnA (HUB98_04105), glnA (HUB98_25510).
2) L-Glutamine <=> Carbamoyl phosphate. 2 ATP + L-Glutamine + HCO3- + H2O <=> 2 ADP + Orthophosphate + L-Glutamate + Carbamoyl phosphate (R00575, EC 6.3.5.5). Catalysed by carbamoyl-phosphate synthase large subunit: carB (HUB98_07995); carbamoyl-phosphate synthase small subunit: carA (HUB98_08000).
3) Carbamoyl phosphate <=> L-Citrulline. Carbamoyl phosphate + L-Ornithine <=> Orthophosphate + L-Citrulline (R01398, EC 2.1.3.3). Catalysed by ornithine carbamoyltransferase: argF (HUB98_14090), argF (HUB98_19330).
4) L-Citrulline <=> N-(L-Arginino)succinate. ATP + L-Citrulline + L-Aspartate <=> AMP + Diphosphate + N-(L-Arginino)succinate (R01954, EC 6.3.4.5). Catalysed by argininosuccinate synthase: HUB98_14085.
5) N-(L-Arginino)succinate <=> L-Arginine. N-(L-Arginino)succinate <=> Fumarate + L-Arginine (R01086, EC 4.3.2.1). Catalysed by argininosuccinate lyase: argH (HUB98_14080).
6) L-Arginine <=> CO2 + Ammonia. Reaction R13308. No gene is listed for this step.

Glyoxylate cycle (module M00012, partly present)
1) Acetyl-CoA + Oxaloacetate <=> Citrate. Citrate + CoA <=> Acetyl-CoA + H2O + Oxaloacetate (R00351, EC 2.3.3.1, 2.3.3.5). Catalysed by citrate synthase: citZ (HUB98_26610).
